One subsystem of Leptospira interrogans serovar Copenhageni str. Fiocruz L1-130 SEED model (ModelSEED/ProjectNotebooks), a genome-scale metabolic model of Leptospira interrogans serovar Copenhageni: 10 reactions and 10 genes.

reaction | equation | compartment | EC | gene rule | PMID
5,10-Methylenetetrahydrofolate:3-methyl-2-oxobutanoate | H2O + 3-Methyl-2-oxobutanoate + 5-10-Methylenetetrahydrofolate <-> Tetrahydrofolate + 2-Dehydropantoate | cytosol | 2.1.2.11 | peg.3071 | -
(R)-Pantoate:NADP+ 2-oxidoreductase | NADP + Pantoate <-> NADPH + H+ + 2-Dehydropantoate | cytosol | 1.1.1.169 | (peg.1687) or (peg.3296) | -
L-Aspartate 1-carboxy-lyase | L-Aspartate + H+ -> CO2 + beta-Alanine | cytosol | 4.1.1.11 | peg.2008 | -
(R)-Pantoate:beta-alanine ligase (AMP-forming) | ATP + beta-Alanine + Pantoate -> PPi + AMP + PAN | cytosol | 6.3.2.1 | peg.1415 | -
ATP:pantothenate 4'-phosphotransferase | ATP + PAN <-> ADP + 4-phosphopantothenate | cytosol | 2.7.1.33 | peg.2709 | -
(R)-4'-Phosphopantothenate:L-cysteine ligase | ATP + L-Cysteine + 4-phosphopantothenate -> PPi + AMP + (R)-4'-Phosphopantothenoyl-L-cysteine | cytosol | 6.3.2.5 | peg.3049 | -
N-[(R)-4'-Phosphopantothenoyl]-L-cysteine carboxy-lyase | H+ + (R)-4'-Phosphopantothenoyl-L-cysteine -> CO2 + Phosphopantetheine | cytosol | 4.1.1.36 | peg.3049 and peg.3050 | -
ATP:pantetheine-4'-phosphate adenylyltransferase | ATP + Phosphopantetheine <-> PPi + Dephospho-CoA | cytosol | 2.7.7.3 | peg.3230 | -
ATP:dephospho-CoA 3'-phosphotransferase | ATP + Dephospho-CoA -> ADP + CoA | cytosol | 2.7.1.24 | peg.2997 | -
phosphopantothenate-cysteine ligase | CTP + L-Cysteine + 4-phosphopantothenate -> PPi + CMP + (R)-4'-Phosphopantothenoyl-L-cysteine | cytosol | 6.3.2.5 | peg.3049 | -

Genes: peg.1415, peg.2709, peg.3071, peg.2997, peg.3049, peg.3050, peg.3230, peg.1687, peg.3296, peg.2008

Subsystem: Coenzyme A Biosynthesis